Alternate Carbon Metabolism in an organism or community that the file does not name
Subsystem of P_merdae (behzadk/ParaGEM), a genome-scale metabolic model of an organism or community that the file does not name. It holds 75 reactions and 77 genes.
The model file names no subsystems; reactions are grouped by the subsystem or pathway that their identifiers have in BiGG, VMH, KEGG or MetaCyc, so a group may be only a fragment of its pathway.

1. 5-dehydro-D-gluconate reductase (5DGLCNR), EC 1.1.1.69
   5-Dehydro-D-gluconate + H+ + NADPH <=> D-Gluconate + NADP+  (cytosol)
   Genes: EDN84825_1

2. Arabinose-5-phosphate isomerase (A5PISO), EC 5.3.1.13
   D-Ribulose 5-phosphate <=> D-Arabinose 5-phosphate  (cytosol)
   Genes: EDN88519_1

3. N-acetylmuramate 6-phosphate hydrolase (ACM6PH), EC 4.2.1.126
   N-acetylmuramate 6-phosphate + H2O => N-Acetyl-D-glucosamine 6-phosphate + D-Lactate  (cytosol)
   Genes: EDN84751_1

4. N-acetylglucosamine-6-phosphate deacetylase (AGDC), EC 3.5.1.25
   N-Acetyl-D-glucosamine 6-phosphate + H2O => Acetate + D-Glucosamine 6-phosphate  (cytosol)
   Genes: EDN84595_1 or EDN84596_1

5. Glucosamine-6-phosphate deaminase (G6PDA), EC 3.5.99.6
   D-Glucosamine 6-phosphate + H2O => D-Fructose 6-phosphate + Ammonium  (cytosol)
   Genes: EDN84594_1 or EDN87188_1

6. D-fructose 6-phosphate phosphatase (F6PP)
   D-Fructose 6-phosphate + H2O => D-Fructose + Phosphate  (cytosol)
   Genes: EDN86133_1

7. Hexokinase (D-fructose:ATP) (HEX7), EC 2.7.1.4
   ATP + D-Fructose => ADP + D-Fructose 6-phosphate + H+  (cytosol)
   Genes: EDN88330_1

8. Mannose-6-phosphate isomerase (MAN6PI), EC 5.3.1.8
   D-Mannose 6-phosphate <=> D-Fructose 6-phosphate  (cytosol)
   Genes: EDN85797_1 or EDN85934_1

9. Xylose isomerase (XYLI2), EC 5.3.1.5
   D-Glucose <=> D-Fructose  (cytosol)
   Genes: EDN88145_1

10. N-acetylmannosamine 6-phosphate epimerase (AMANAPEr), EC 5.1.3.9
   N-Acetyl-D-mannosamine 6-phosphate <=> N-Acetyl-D-glucosamine 6-phosphate  (cytosol)

11. N-Acetylneuraminate lyase (ACNML), EC 4.1.3.3
   N-Acetylneuraminate => N-Acetyl-D-mannosamine + Pyruvate  (cytosol)
   Genes: EDN87290_1

12. N-acetyl-D-mannosamine kinase (AMANK), EC 2.7.1.60
   N-Acetyl-D-mannosamine + ATP => N-Acetyl-D-mannosamine 6-phosphate + ADP + H+  (cytosol)

13. Methylisocitrate lyase (MCITL2), EC 4.1.3.30
   Methylisocitrate <=> Pyruvate + Succinate  (cytosol)

14. Propanoyl-CoA: succinate CoA-transferase (PPCSCT), EC 2.8.3.1
   Propanoyl-CoA + Succinate => Propionate (n-C3:0) + Succinyl-CoA  (cytosol)
   Genes: EDN84827_1

15. Propionate kinase (PPAKr), EC 2.7.2.15
   ADP + Propanoyl phosphate <=> ATP + Propionate (n-C3:0)  (cytosol)
   Genes: EDN85392_1

16. Methylmalonyl-CoA mutase (MMM)
   Succinyl-CoA => (S)-Methylmalonyl-CoA  (cytosol)
   Genes: EDN84762_1

17. Methylmalonyl-CoA decarboxylase (MMCD), EC 4.1.1.9
   H+ + (S)-Methylmalonyl-CoA => CO2 + Propanoyl-CoA  (cytosol)

18. 2-methylcitrate synthase (MCITS), EC 2.3.3.5
   H2O + Oxaloacetate + Propanoyl-CoA => 2-Methylcitrate + CoA + H+  (cytosol)
   Genes: EDN86282_1

19. Pyruvate synthase (POR3b)
   2-Oxobutanoate + CoA + Ferredoxin (oxidized form 4:2) <=> CO2 + H+ + Propanoyl-CoA + Ferredoxin (reduced form 4:2)  (cytosol)
   Genes: EDN88166_1 and EDN88167_1 and EDN88169_1 and EDN88170_1

20. 4-methyl-2-oxopentaoate dehydrogenase (ferredoxin) (VOR1b)
   4-Methyl-2-oxopentanoate + CoA + Ferredoxin (oxidized form 4:2) <=> CO2 + H+ + Isovaleryl-CoA + Ferredoxin (reduced form 4:2)  (cytosol)
   Genes: EDN88166_1 and EDN88167_1 and EDN88169_1 and EDN88170_1

21. 3-methyl-2-oxobutanoate dehydrogenase (ferredoxin) (VOR2b)
   3-Methyl-2-oxobutanoate + CoA + Ferredoxin (oxidized form 4:2) <=> CO2 + H+ + Isobutyryl-CoA + Ferredoxin (reduced form 4:2)  (cytosol)
   Genes: EDN88166_1 and EDN88167_1 and EDN88169_1 and EDN88170_1

22. 3-methyl-2-oxopentanoate dehydrogenase (ferredoxin) (VOR3b)
   (S)-3-Methyl-2-oxopentanoate + CoA + Ferredoxin (oxidized form 4:2) <=> CO2 + H+ + 2-Methylbutanoyl-CoA + Ferredoxin (reduced form 4:2)  (cytosol)
   Genes: EDN88166_1 and EDN88167_1 and EDN88169_1 and EDN88170_1

23. Phosphate acetyltransferase (PTA2), EC 2.3.1.8
   Phosphate + Propanoyl-CoA => CoA + Propanoyl phosphate  (cytosol)
   Genes: EDN85393_1

24. Methylmalonyl-CoA epimerase (MME), EC 5.1.99.1
   (R)-Methylmalonyl-CoA <=> (S)-Methylmalonyl-CoA  (cytosol)
   Genes: EDN85902_1

25. Methylmalonyl-CoA mutase (MMM2), EC 5.4.99.2
   Succinyl-CoA => (R)-Methylmalonyl-CoA  (cytosol)
   Genes: EDN84762_1 or (EDN84762_1 and EDN84763_1)

26. Altronate hydrolase (ALTRH), EC 4.2.1.7
   D-Altronate => 2-Dehydro-3-deoxy-D-gluconate + H2O  (cytosol)
   Genes: EDN88497_1

27. 2-dehydro-3-deoxygluconokinase (DDGLK), EC 2.7.1.45
   2-Dehydro-3-deoxy-D-gluconate + ATP => 2-Dehydro-3-deoxy-D-gluconate 6-phosphate + ADP + H+  (cytosol)
   Genes: EDN88429_1

28. L-fucose isomerase (ARABDI), EC 5.3.1.3
   D Arabinose <=> D-Ribulose  (cytosol)
   Genes: EDN85577_1

29. 3,5-cyclic-nucleotide phosphodiesterase (CDGUNPD)
   H2O + Cyclic diguanosine monophosphate => H+ + 5-Phosphoguanylyl(3->5)guanosine  (cytosol)
   Genes: EDN85053_1 or EDN86463_1 or EDN87775_1

30. Deoxyribokinase (DRBK), EC 2.7.1.15
   ATP + Deoxyribose => 2-Deoxy-D-ribose 5-phosphate + ADP + H+  (cytosol)
   Genes: EDN87515_1

31. Deoxyribose-phosphate aldolase (DRPA), EC 4.1.2.4
   2-Deoxy-D-ribose 5-phosphate => Acetaldehyde + Glyceraldehyde 3-phosphate  (cytosol)
   Genes: EDN85003_1

32. Tagatose-bisphosphate aldolase (TGBPA), EC 4.1.2.40
   D-Tagatose 1,6-biphosphate <=> Dihydroxyacetone phosphate + Glyceraldehyde 3-phosphate  (cytosol)

33. Alkaline phosphatase (ALKP), EC 3.1.3.2
   Dihydroxyacetone phosphate + H2O => Dihydroxyacetone + Phosphate  (cytosol)
   Genes: EDN86637_1

34. Glycerol-3-phosphate dehydrogenase (NADP) (G3PD2), EC 1.1.1.94
   Glycerol 3-phosphate + NADP+ <=> Dihydroxyacetone phosphate + H+ + NADPH  (cytosol)
   Genes: EDN85886_1

35. Rhamnulose-1-phosphate aldolase (RMPA), EC 4.1.2.19
   L-Rhamnulose 1-phosphate <=> Dihydroxyacetone phosphate + L-Lactaldehyde  (cytosol)
   Genes: EDN86546_1

36. Lactaldehyde dehydrogenase (LCADi), EC 1.2.1.22
   H2O + L-Lactaldehyde + NAD+ => 2 H+ + L-Lactate + NADH  (cytosol)
   Genes: EDN84326_1

37. Lacaldehyde reductase (S-propane-1,2-diol forming) (LCARS), EC 1.1.1.77
   H+ + L-Lactaldehyde + NADH <=> (S)-Propane-1,2-diol + NAD+  (cytosol)

38. Phosphopentomutase 2 (deoxyribose) (PPM2), EC 5.4.2.7
   2-Deoxy-D-ribose 1-phosphate <=> 2-Deoxy-D-ribose 5-phosphate  (cytosol)

39. D(-)-tartrate dehydratase (DTARTD), EC 4.2.1.81
   D-tartrate => H2O + Oxaloacetate  (cytosol)
   Genes: EDN88042_1

40. A-galactosidase (melibiose) (GALS3), EC 3.2.1.22
   H2O + Melibiose => D-Galactose + D-Glucose  (cytosol)
   Genes: EDN86424_1 or EDN86838_1

41. Galactokinase (GALKr), EC 2.7.1.6
   ATP + D-Galactose <=> ADP + Alpha-D-Galactose 1-phosphate + H+  (cytosol)
   Genes: EDN86030_1

42. Galactitol-1-phosphate dehydrogenase (GLTPD), EC 1.1.1.251, 1.1.1.
   Galactitol 1-phosphate + NAD+ <=> H+ + NADH + D-Tagatose 6-phosphate  (cytosol)

43. Phosphofructokinase (PFK_2), EC 2.7.1.56
   ATP + D-Tagatose 6-phosphate => ADP + H+ + D-Tagatose 1,6-biphosphate  (cytosol)
   Genes: EDN84340_1 or EDN87067_1

44. Glucuronate isomerase (D-glucuronate) (GUI1), EC 5.3.1.12
   D-Glucuronate <=> D-Fructuronate  (cytosol)
   Genes: EDN88431_1

45. Mannonate oxidoreductase (MANAO), EC 1.1.1.57
   D-Mannonate + NAD+ <=> D-Fructuronate + H+ + NADH  (cytosol)

46. Glucuronate isomerase (D-galacturonate) (GUI2), EC 5.3.1.12
   D-Galacturonate <=> D-Tagaturonate  (cytosol)
   Genes: EDN88431_1

47. Tagaturonate reductase (TAGURr), EC 1.1.1.58
   D-Altronate + NAD+ <=> H+ + NADH + D-Tagaturonate  (cytosol)
   Genes: EDN88496_1

48. Hydroxypyruvate isomerase (HPYRI), EC 5.3.1.22
   Hydroxypyruvate <=> 2-Hydroxy-3-oxopropanoate  (cytosol)
   Genes: EDN85644_1

49. Hydroxypyruvate reductase (NADH) (HPYRRx), EC 1.1.1.81
   H+ + Hydroxypyruvate + NADH => (R)-Glycerate + NAD+  (cytosol)
   Genes: EDN84633_1 or EDN86566_1 or EDN88296_1

50. Ketoinositol reductase (INOSR)
   Myo-Inositol + NADP+ <=> H+ + NADPH + 2-Inosose  (cytosol)
   Genes: EDN84696_1 or EDN85697_1

51. B-galactosidase (LACZ), EC 3.2.1.23
   H2O + Lactose => D-Galactose + D-Glucose  (cytosol)
   Genes: EDN84600_1 or EDN85935_1 or EDN86118_1 or EDN86785_1

52. B-galactosidase (LACZpp), EC 3.2.1.23
   H2O + Lactose => D-Galactose + D-Glucose  (periplasm)
   Genes: EDN85935_1

53. Maltodextrin glucosidase (maltoheptaose) (MLTG5), EC 3.2.1.20
   H2O + Maltoheptaose => D-Glucose + Maltohexaose  (cytosol)
   Genes: EDN86838_1

54. Maltodextrin glucosidase (maltohexaose) (MLTG4), EC 3.2.1.20
   H2O + Maltohexaose => D-Glucose + Maltopentaose  (cytosol)
   Genes: EDN86838_1

55. Maltodextrin glucosidase (maltopentaose) (MLTG3), EC 3.2.1.74
   H2O + Maltopentaose => D-Glucose + Maltotetraose  (cytosol)
   Genes: EDN86838_1

56. Maltodextrin glucosidase (maltotetraose) (MLTG2)
   H2O + Maltotetraose => D-Glucose + Maltotriose  (cytosol)
   Genes: EDN86838_1

57. Maltodextrin glucosidase (maltotriose) (MLTG1), EC 3.2.1.20
   H2O + Maltotriose => D-Glucose + Maltose  (cytosol)
   Genes: EDN86838_1

58. D-mannonate hydrolyase (MNNH), EC 4.2.1.8
   D-Mannonate => 2-Dehydro-3-deoxy-D-gluconate + H2O  (cytosol)
   Genes: EDN85133_1

59. 2-Oxobutanoate formate lyase (OBTFL), EC 2.3.1.54
   2-Oxobutanoate + CoA => Formate + Propanoyl-CoA  (cytosol)
   Genes: EDN85216_1 or (EDN85215_1 and EDN85216_1)

60. Phenylacetate-CoA ligase (PACCOAL), EC 6.2.1.30
   ATP + CoA + Phenylacetic acid => AMP + Phenylacetyl-CoA + Diphosphate  (cytosol)
   Genes: EDN86220_1 or EDN86448_1

61. Phosphoglycolate phosphatase (PGLYCP), EC 3.1.3.18
   2-Phosphoglycolate + H2O => Glycolate + Phosphate  (cytosol)
   Genes: EDN85722_1 or EDN86588_1 or EDN87366_1

62. Phosphoglucomutase (PGMT), EC 5.4.2.5
   D-Glucose 1-phosphate <=> D-Glucose 6-phosphate  (cytosol)
   Genes: EDN85309_1 or EDN85884_1

63. Phosphomannomutase (PMANM), EC 5.4.2.8
   D-Mannose 1-phosphate <=> D-Mannose 6-phosphate  (cytosol)
   Genes: EDN86892_1 or EDN87626_1

64. Mannose 6-phosphate phosphatase (MN6PP)
   H2O + D-Mannose 6-phosphate => D-Mannose + Phosphate  (cytosol)
   Genes: EDN86133_1

65. Hexokinase (D-mannose:ATP) (HEX4), EC 2.7.1.7
   ATP + D-Mannose => ADP + H+ + D-Mannose 6-phosphate  (cytosol)

66. L-rhamnose isomerase (RMI), EC 5.3.1.14
   L-Rhamnose <=> L-Rhamnulose  (cytosol)
   Genes: EDN86548_1

67. Rhamnulokinase (RMK), EC 2.7.1.5
   ATP + L-Rhamnulose => ADP + H+ + L-Rhamnulose 1-phosphate  (cytosol)
   Genes: EDN86549_1 or EDN86550_1

68. Sucrose hydrolyzing enzyme (SUCR), EC 3.2.1.48
   H2O + Sucrose => D-Fructose + D-Glucose  (cytosol)
   Genes: EDN88454_1

69. UDPglucose 4-epimerase (UDPG4E), EC 5.1.3.2
   UDPglucose <=> UDPgalactose  (cytosol)
   Genes: EDN84629_1 or EDN85988_1 or EDN86609_1 or EDN87444_1

70. Xylose isomerase (XYLI1), EC 5.3.1.5
   D-Xylose <=> D-Xylulose  (cytosol)
   Genes: EDN88145_1

71. Xylulokinase (XYLK), EC 2.7.1.17
   ATP + D-Xylulose => ADP + H+ + D-Xylulose 5-phosphate  (cytosol)
   Genes: EDN88146_1

72. Glycerol-3-phosphatase (G3PT), EC 3.1.3.21
   Glycerol 3-phosphate + H2O => Glycerol + Phosphate  (cytosol)
   Genes: EDN86133_1

73. Glycerol kinase (GLYK), EC 2.7.1.30
   ATP + Glycerol => ADP + Glycerol 3-phosphate + H+  (cytosol)
   Genes: EDN88076_1

74. Ribose 5-phosphate phosphatase (R5PP)
   H2O + Alpha-D-Ribose 5-phosphate => Phosphate + D-Ribose  (cytosol)
   Genes: EDN86133_1

75. Ribokinase (RBK), EC 2.7.1.15
   ATP + D-Ribose => ADP + H+ + Alpha-D-Ribose 5-phosphate  (cytosol)
   Genes: EDN86038_1 or EDN87515_1

Genes: EDN84825_1, EDN88519_1, EDN84751_1, EDN87290_1, EDN84595_1, EDN84596_1, EDN86637_1, EDN88497_1, EDN85577_1, EDN85053_1, EDN86463_1, EDN87775_1, EDN88429_1, EDN87515_1, EDN85003_1, EDN88042_1, EDN86133_1, EDN85886_1, EDN84594_1, EDN87188_1, EDN86030_1, EDN86424_1, EDN86838_1, EDN88076_1, EDN88431_1, EDN88330_1, EDN85644_1, EDN84633_1, EDN86566_1, EDN88296_1, EDN84696_1, EDN85697_1, EDN84600_1, EDN85935_1, EDN86118_1, EDN86785_1, EDN84326_1, EDN85797_1, EDN85934_1, EDN86282_1, EDN85902_1, EDN84762_1, EDN84763_1, EDN85133_1, EDN85216_1, EDN85215_1, EDN86220_1, EDN86448_1, EDN84340_1, EDN87067_1, EDN85722_1, EDN86588_1, EDN87366_1, EDN85309_1, EDN85884_1, EDN86892_1, EDN87626_1, EDN88166_1, EDN88167_1, EDN88169_1, EDN88170_1, EDN85392_1, EDN84827_1, EDN85393_1, EDN86038_1, EDN86548_1, EDN86549_1, EDN86550_1, EDN86546_1, EDN88454_1, EDN88496_1, EDN84629_1, EDN85988_1, EDN86609_1, EDN87444_1, EDN88145_1, EDN88146_1